The Consensus Genome-Scale Metabolic Model of Yeast (hongzhonglu/digital_cell_course): Biosynthesis of unsaturated fatty acids
Organism: Saccharomyces cerevisiae S288C
27 reactions and 4 genes.

reaction | equation | compartment | EC | gene rule | PMID
peroxisomal acyl-CoA thioesterase | decanoyl-CoA + H2O → CoA + decanoate + H+ | peroxisome | 3.1.2.2 | TES1 [YJR019C] | 10092594
peroxisomal acyl-CoA thioesterase | H2O + lauroyl-CoA → CoA + H+ + laurate | peroxisome | 3.1.2.2 | TES1 [YJR019C] | 10092594
peroxisomal acyl-CoA thioesterase | H2O + palmitoyl-CoA → CoA + H+ + palmitate | peroxisome | 3.1.2.2 | TES1 [YJR019C] | 10092594
peroxisomal acyl-CoA thioesterase | H2O + myristoyl-CoA → CoA + H+ + myristate | peroxisome | 3.1.2.2 | TES1 [YJR019C] | 10092594
peroxisomal acyl-CoA thioesterase | H2O + stearoyl-CoA → CoA + H+ + stearate | peroxisome | 3.1.2.2 | TES1 [YJR019C] | 10092594
peroxisomal acyl-CoA thioesterase | H2O + octanoyl-CoA → CoA + H+ + octanoate | peroxisome | 3.1.2.2 | TES1 [YJR019C] | 10092594
B-hydroxyacyl-CoA dehydratase (trans-tetradec-2-enoyl-CoA) | (S)-3-hydroxytetradecanoyl-CoA ⇌ H2O + trans-tetradec-2-enoyl-CoA | endoplasmic reticulum membrane | 4.2.1.134 | PHS1 [YJL097W] | 22345606
trans-2-enoyl-CoA reductase (n-C14:0CoA) | H+ + NADPH + trans-tetradec-2-enoyl-CoA → myristoyl-CoA + NADP(+) | endoplasmic reticulum membrane | 1.3.1.93 | TSC13 [YDL015C] | 22345606
B-hydroxyacyl-CoA dehydratase (trans-hexadec-2-enoyl-CoA) | (S)-3-hydroxypalmitoyl-CoA ⇌ H2O + trans-hexadec-2-enoyl-CoA | endoplasmic reticulum membrane | 4.2.1.134 | PHS1 [YJL097W] | 22345606
trans-2-enoyl-CoA reductase (n-C16:0CoA) | H+ + NADPH + trans-hexadec-2-enoyl-CoA → palmitoyl-CoA + NADP(+) | endoplasmic reticulum membrane | 1.3.1.93 | TSC13 [YDL015C] | 22345606
palmitoyl-CoA desaturase (n-C16:0CoA -> n-C16:1CoA), ER membrane | H+ + palmitoyl-CoA + oxygen + NADH → 2 H2O + palmitoleoyl-CoA(4-) + NAD | endoplasmic reticulum membrane | 1.14.19.1 | OLE1 [YGL055W] | 22345606
B-hydroxyacyl-CoA dehydratase (trans-octadec-2-enoyl-CoA) | 3-hydroxyoctadecanoyl-CoA ⇌ H2O + trans-octadec-2-enoyl-CoA | endoplasmic reticulum membrane | 4.2.1.134 | PHS1 [YJL097W] | 22345606
trans-2-enoyl-CoA reductase (n-C18:0CoA) | H+ + NADPH + trans-octadec-2-enoyl-CoA → stearoyl-CoA + NADP(+) | endoplasmic reticulum membrane | 1.3.1.93 | TSC13 [YDL015C] | 22345606
stearoyl-CoA desaturase (n-C18:0CoA -> n-C18:1CoA), ER membrane | H+ + stearoyl-CoA + oxygen + NADH → 2 H2O + NAD + oleoyl-CoA | endoplasmic reticulum membrane | 1.14.19.1 | OLE1 [YGL055W] | 22345606
B-hydroxyacyl-CoA dehydratase (trans-icos-2-enoyl-CoA) | 3-hydroxyicosanoyl-CoA ⇌ H2O + trans-icos-2-enoyl-CoA | endoplasmic reticulum membrane | 4.2.1.134 | PHS1 [YJL097W] | 22345606
trans-2-enoyl-CoA reductase (n-C20:0CoA) | H+ + NADPH + trans-icos-2-enoyl-CoA → icosanoyl-CoA + NADP(+) | endoplasmic reticulum membrane | 1.3.1.93 | TSC13 [YDL015C] | 22345606
B-hydroxyacyl-CoA dehydratase (trans-docos-2-enoyl-CoA) | 3-hydroxydocosanoyl-CoA ⇌ H2O + trans-docos-2-enoyl-CoA | endoplasmic reticulum membrane | 4.2.1.134 | PHS1 [YJL097W] | 22345606
trans-2-enoyl-CoA reductase (n-C22:0CoA) | H+ + NADPH + trans-docos-2-enoyl-CoA → docosanoyl-CoA + NADP(+) | endoplasmic reticulum membrane | 1.3.1.93 | TSC13 [YDL015C] | 22345606
B-hydroxyacyl-CoA dehydratase (trans-tetracos-2-enoyl-CoA) | 3-hydroxytetracosanoyl-CoA → H2O + trans-tetracos-2-enoyl-CoA | endoplasmic reticulum membrane | 4.2.1.134 | PHS1 [YJL097W] | 22345606
trans-2-enoyl-CoA reductase (n-C24:0CoA) | H+ + NADPH + trans-tetracos-2-enoyl-CoA → tetracosanoyl-CoA + NADP(+) | endoplasmic reticulum membrane | 1.3.1.93 | TSC13 [YDL015C] | 22345606
B-hydroxyacyl-CoA dehydratase (trans-hexacos-2-enoyl-CoA) | (S)-3-hydroxyhexacosanoyl-CoA ⇌ H2O + trans-hexacos-2-enoyl-CoA | endoplasmic reticulum membrane | 4.2.1.134 | PHS1 [YJL097W] | 22345606
trans-2-enoyl-CoA reductase (n-C26:0CoA) | H+ + NADPH + trans-hexacos-2-enoyl-CoA → NADP(+) + hexacosanoyl-CoA | endoplasmic reticulum membrane | 1.3.1.93 | TSC13 [YDL015C] | 22345606
peroxisomal acyl-CoA thioesterase (4:0) | H2O + butanoyl-CoA → CoA + 5 H+ + butyrate | peroxisome | 3.1.2.2 | TES1 [YJR019C] | 16490786
peroxisomal acyl-CoA thioesterase (6:0) | H2O + hexanoyl-CoA → CoA + 5 H+ + hexanoate | peroxisome | 3.1.2.2 | TES1 [YJR019C] | 16490786
peroxisomal acyl-CoA thioesterase (16:1) | H2O + palmitoleoyl-CoA(4-) → CoA + H+ + palmitoleate | peroxisome | 3.1.2.2 | TES1 [YJR019C] | 16490786
peroxisomal acyl-CoA thioesterase (18:1) | H2O + oleoyl-CoA → CoA + H+ + oleate | peroxisome | 3.1.2.2 | TES1 [YJR019C] | 16490786
palmitoyl-CoA hydrolase | H2O + trans-2,cis-9-octadecadienoyl-CoA → CoA + H+ + (9Z,12Z)-octadecadienoate | cytoplasm | 3.1.2.-, 3.1.2.2 | - | -

Genes: TES1, PHS1, TSC13, OLE1